A KEGG organism pathway
Organism: Sphingopyxis granuli (Prokaryotes > Bacteria > Alphaproteobacteria > Sphingopyxis)
Genes are placed on KEGG's reference pathway by orthology. The organism may not use every step.

[Reaction sequence 1 (genes listed for only part of it)]
(1) Nitrate => Nitrite. Nitrite + Acceptor + H2O <=> Nitrate + Reduced acceptor (R00798, EC 1.7.99.-). Catalysed by nitrate reductase / nitrite oxidoreductase, alpha subunit: narG (SGRAN_3846); nitrate reductase / nitrite oxidoreductase, beta subunit: narH (SGRAN_3847); nitrate reductase gamma subunit: narI (SGRAN_3849). Alternatively: Nitrate + Hydroquinone <=> Nitrite + Quinone + H2O (R09497, EC 1.7.5.1). Catalysed by nitrate reductase / nitrite oxidoreductase, alpha subunit: narG; nitrate reductase / nitrite oxidoreductase, beta subunit: narH; nitrate reductase gamma subunit: narI.
(2) Nitrite => Ammonia. Reaction R00787 or R05712. No gene is listed for this step.

[Further reactions]
- Nitric oxide => Nitrous oxide. 2 Nitric oxide + 2 Ferrocytochrome c + 2 H+ <=> Nitrous oxide + 2 Ferricytochrome c + H2O (R00294, EC 1.7.2.5). Catalysed by nitric oxide reductase subunit B: norB (SGRAN_3801).

This pathway is Nitrogen cycle - Sphingopyxis granuli.
KEGG pathway sgi01310
Class: Pathway map
